A KEGG organism pathway
Organism: Salmonella enterica subsp. arizonae (Prokaryotes > Bacteria > Enterobacteria > Salmonella)
Derived from the reference map by orthology, which does not show that the pathway is active here.

[Reactions]
  L-Aspartate => 4-Phospho-L-aspartate. ATP + L-Aspartate <=> ADP + 4-Phospho-L-aspartate (R00480, EC 2.7.2.4). Catalysed by aspartate kinase: SARI_03462; bifunctional aspartokinase / homoserine dehydrogenase 1: SARI_02990; bifunctional aspartokinase / homoserine dehydrogenase 2: SARI_03555.
  Sulfate => Adenylyl sulfate. ATP + Sulfate <=> Diphosphate + Adenylyl sulfate (R00529, EC 2.7.7.4). Catalysed by sulfate adenylyltransferase subunit 1: SARI_00022; sulfate adenylyltransferase subunit 2: SARI_00021.
  Pyruvate + L-Aspartate 4-semialdehyde => (2S,4S)-4-Hydroxy-2,3,4,5-tetrahydrodipicolinate. L-Aspartate 4-semialdehyde + Pyruvate <=> (2S,4S)-4-Hydroxy-2,3,4,5-tetrahydrodipicolinate + H2O (R10147, EC 4.3.3.7). Catalysed by 4-hydroxy-tetrahydrodipicolinate synthase: SARI_00393.
  (2S,4S)-4-Hydroxy-2,3,4,5-tetrahydrodipicolinate => 2,3,4,5-Tetrahydrodipicolinate. 2,3,4,5-Tetrahydrodipicolinate + NAD+ + H2O <=> (2S,4S)-4-Hydroxy-2,3,4,5-tetrahydrodipicolinate + NADH + H+ (R04198, EC 1.17.1.8). Catalysed by 4-hydroxy-tetrahydrodipicolinate reductase: SARI_02943.
  (2S,4S)-4-Hydroxy-2,3,4,5-tetrahydrodipicolinate => 2,3,4,5-Tetrahydrodipicolinate. 2,3,4,5-Tetrahydrodipicolinate + NADP+ + H2O <=> (2S,4S)-4-Hydroxy-2,3,4,5-tetrahydrodipicolinate + NADPH + H+ (R04199, EC 1.17.1.8). Catalysed by 4-hydroxy-tetrahydrodipicolinate reductase: SARI_02943.

[Other genes on the map]
  SARI_04089: hypothetical protein [K00133; EC 1.2.1.11]

The pathway described above: Monobactam biosynthesis - Salmonella enterica subsp. arizonae
KEGG pathway ses00261
Class: Metabolism > Biosynthesis of other secondary metabolites
